Path2Models BMID000000142737: Riboflavin metabolism
Organism: Corynebacterium pseudotuberculosis 1/06-A
11 reactions and 6 genes.
The model assigns no subsystems; reactions are grouped by the KEGG pathway of their KEGG reaction, so a group may be only a fragment of its pathway. Arrows are two-way because the pipeline did not curate directions.

1. ATP:FMN adenylyltransferase (MNXR55426_i), EC 2.7.7.2
   H(+) + ATP + flavin mononucleotide ⇌ diphosphate(3-) + FAD  (intracellular)
   Genes: Cp106_1250

2. GTP 7,8-8,9-dihydrolase (diphosphate-forming) (MNXR2835_i), EC 3.5.4.25
   3 H2O + GTP ⇌ 2 H(+) + diphosphate(3-) + formate + 2,5-diamino-4-hydroxy-6-(5-phosphonatoribosylamino)pyrimidine(3-)  (intracellular)
   Genes: Cp106_1096

3. 2,5-Diamino-6-hydroxy-4-(5-phosphoribosylamino)-pyrimidine 2-aminohydrolase (MNXR1583_i), EC 3.5.4.26
   H(+) + H2O + 2,5-diamino-4-hydroxy-6-(5-phosphonatoribosylamino)pyrimidine(3-) ⇌ NH4(+) + 5-amino-6-(5-phospho-D-ribosylamino)uracil  (intracellular)
   Genes: Cp106_1098

4. 5-amino-6-(5-phosphoribitylamino)uracil:NADP+ 1'-oxidoreductase (MNXR745_i), EC 1.1.1.193
   H(+) + 5-amino-6-(5-phospho-D-ribosylamino)uracil + NADPH ⇌ 5-amino-6-(5-phospho-D-ribitylamino)uracil + NADP(+)  (intracellular)
   Genes: Cp106_1098

5. FMNH2:NADP+ oxidoreductase (MNXR55424_i), EC 1.5.1.-, 1.5.1.29, 1.5.1.38, 1.5.1.39
   2 H(+) + flavin mononucleotide + NADPH ⇌ FMNH2 + NADP(+)  (intracellular)
   Genes: Cp106_1216

6. FMNH2:NAD+ oxidoreductase (MNXR55427_i), EC 1.5.1.-, 1.5.1.29, 1.5.1.39, 1.5.1.41, 1.5.1.42
   2 H(+) + NADH(2-) + flavin mononucleotide ⇌ FMNH2 + NAD(+)  (intracellular)
   Genes: Cp106_1216

7. D-ribulose 5-phosphate formate-lyase (L-3,4-dihydroxybutan-2-one 4-phosphate-forming) (MNXR55201_i), EC 4.1.99.12
   H(+) + 1-deoxy-L-glycero-tetrulose 4-phosphate + formate ⇌ D-ribulose 5-phosphate(2-)  (intracellular)
   Genes: Cp106_1096

8. ATP:riboflavin 5'-phosphotransferase (MNXR55877_i), EC 2.7.1.26
   H(+) + flavin mononucleotide + ADP ⇌ riboflavin + ATP  (intracellular)
   Genes: Cp106_1250

9. 6,7-Dimethyl-8-(1-D-ribityl)lumazine:6,7-dimethyl-8-(1-D-ribityl)lumazine 2,3-butanediyltransferase (MNXR4584_i), EC 2.5.1.9
   H(+) + riboflavin + 5-amino-6-(D-ribitylamino)uracil ⇌ H(+) + 2 6,7-dimethyl-8-(1-D-ribityl)lumazine  (intracellular)
   Genes: Cp106_1097

10. 5-amino-6-(D-ribitylamino)uracil butanedionetransferase (MNXR55878_i), EC 2.5.1.78, 2.5.1.9
   H(+) + 6,7-dimethyl-8-(1-D-ribityl)lumazine + 2 H2O + phosphate ⇌ H(+) + 1-deoxy-L-glycero-tetrulose 4-phosphate + 5-amino-6-(D-ribitylamino)uracil  (intracellular)
   Genes: Cp106_1095

11. CTP:riboflavin 5'-phosphotransferase (MNXR57281_i), EC 2.7.1.161
   H(+) + CDP + flavin mononucleotide ⇌ riboflavin + CTP(3-)  (intracellular)
   Genes: Cp106_1250